One subsystem of Lactobacillus lindneri DSM 20690 = JCM 11027 (Tjmoutinho/Lactobacillus), a genome-scale metabolic model of Fructilactobacillus lindneri DSM 20690 = JCM 11027: 6 reactions and 4 genes.
The model file names no subsystems; reactions are grouped by the subsystem or pathway that their identifiers have in BiGG, VMH, KEGG or MetaCyc, so a group may be only a fragment of its pathway.

1. ethanolamine ammonia-lyase (acetaldehyde-forming), EC 4.3.1.7
   Aminoethanol -> NH3 + Acetaldehyde  (cytosol)
   Genes: 1122148_._5_._peg_._94

2. sn-Glycerol-3-phosphate:NADP+ 2-oxidoreductase, EC 1.1.1.94
   NADP + Glycerol-3-phosphate <-> NADPH + H+ + Glycerone-phosphate  (cytosol)
   Genes: 1122148_._5_._peg_._849 or 1122148_._5_._peg_._849

3. sn-Glycerol-3-phosphate:NAD+ 2-oxidoreductase, EC 1.1.1.8, 1.1.1.94
   NAD + Glycerol-3-phosphate <-> NADH + H+ + Glycerone-phosphate  (cytosol)
   Genes: 1122148_._5_._peg_._849 or 1122148_._5_._peg_._849

4. CTP:ethanolamine-phosphate cytidylyltransferase, EC 2.7.7.14
   CTP + Phosphoethanolamine <-> PPi + CDPethanolamine  (cytosol)
   Genes: 1122148_._5_._peg_._627

5. ATP:choline phosphotransferase, EC 2.7.1.32
   ATP + Choline <-> ADP + H+ + Phosphocholine  (cytosol)
   Genes: 1122148_._5_._peg_._538

6. CTP:sn-glycerol-3-phosphate cytidylyltransferase, EC 2.7.7.39
   CTP + Glycerol-3-phosphate -> PPi + CDPglycerol  (cytosol)

Genes: 1122148_._5_._peg_._94, 1122148_._5_._peg_._849, 1122148_._5_._peg_._627, 1122148_._5_._peg_._538

Subsystem: Glycerophospholipid metabolism